07_14_2015_model (marichards/methanococcus): Coenzyme B Biosynthesis
Organism: an organism or community that the file does not name
17 reactions and 4 genes.

1. alpha-ketoglutarate:CoA ligase (rxn10434_c0), EC 4.1.3.-
   Acetyl-CoA + 2-Oxoglutarate <-> H + CoA + trans-homoaconitate  (cytosol)
   Genes: mmp0153

2. trans-homoaconitate hydrolase (rxn10608_c0)
   H2O + trans-homoaconitate <-> S-homocitrate  (cytosol)

3. (S)-homocitrate dehydratase (rxn10599_c0)
   S-homocitrate <-> H2O + cis-Homoaconitate  (cytosol)

4. cis-homoaconitate hydrolase (rxn10472_c0)
   H2O + cis-Homoaconitate <-> threo-isohomocitrate  (cytosol)
   Genes: mmp1480 and mmp0381

5. threo-isohomocitrate dehydrogenase (rxn10612_c0)
   NAD + threo-isohomocitrate <-> CO2 + NADH + 2-oxohexanedioic_acid  (cytosol)
   Genes: mmp0880

6. alpha-ketoadipate:CoA ligase (rxn10433_c0)
   Acetyl-CoA + H2O + 2-oxohexanedioic_acid <-> H + CoA + (R)-(homo)2citrate  (cytosol)
   Genes: mmp0153

7. (R)-(homo)2citrate dehydratase (rxn10595_c0), EC 4.2.1.114
   (R)-(homo)2citrate <-> H2O + cis-(homo)2aconitate  (cytosol)
   Genes: mmp1480 and mmp0381

8. cis-(homo)2aconitate hydrolase (rxn10468_c0), EC 4.2.1.114
   H2O + cis-(homo)2aconitate <-> (-)threo-iso(homo)2citrate  (cytosol)
   Genes: mmp1480 and mmp0381

9. threo-iso(homo)2citrate dehydrogenase (rxn10610_c0)
   NAD + (-)threo-iso(homo)2citrate <-> CO2 + NADH + 2-oxoheptanedioic_acid  (cytosol)
   Genes: mmp0880

10. alpha-ketopimelate:CoA ligase (rxn10435_c0)
   Acetyl-CoA + H2O + 2-oxoheptanedioic_acid <-> H + CoA + (R)-(homo)3citrate  (cytosol)
   Genes: mmp0153

11. (R)-(homo)3citrate dehydratase (rxn10596_c0), EC 4.2.1.114
   (R)-(homo)3citrate <-> H2O + cis-(homo)3aconitate  (cytosol)
   Genes: mmp1480 and mmp0381

12. cis-(homo)3aconitate hydrolase (rxn10469_c0), EC 4.2.1.114
   H2O + cis-(homo)3aconitate <-> (-)threo-iso(homo)3citrate  (cytosol)
   Genes: mmp1480 and mmp0381

13. threo-iso(homo)3citrate dehydrogenase (rxn10611_c0)
   NAD + (-)threo-iso(homo)3citrate <-> CO2 + NADH + 2-Oxosuberate  (cytosol)
   Genes: mmp0880

14. rxn11855 (rxn11855_c0)
   H + 2-Oxosuberate <-> CO2 + 7-oxoheptanoic_acid  (cytosol)

15. 7-mercaptoheptanoate synthase (rxn10424_c0)
   H + NADH + L-Cysteine + 7-oxoheptanoic_acid <-> NAD + L-Serine + 7-mercaptoheptanoic_acid  (cytosol)

16. 7-mercaptoheptanoylthreonine synthase (rxn10425_c0)
   L-Threonine + ATP + 7-mercaptoheptanoic_acid <-> H + Phosphate + ADP + 7-mercaptoheptanoylthreonine  (cytosol)

17. Coenzyme B synthase (rxn10475_c0), EC 2.7.1.-
   ATP + 7-mercaptoheptanoylthreonine <-> ADP + HTP  (cytosol)

Genes: mmp0153, mmp1480, mmp0381, mmp0880